A KEGG organism pathway
Organism: Anopheles coluzzii (Eukaryotes > Animals > Insects > Diptera)
Projected from a reference pathway through KEGG orthologs, so not all of it need apply to this organism.
Only part of this genome's gene assignments is listed here. (part 7 of 9)

Further reactions:
  myo-Inositol + CDP-diacylglycerol <=> 1-Phosphatidyl-D-myo-inositol. CDP-diacylglycerol + myo-Inositol <=> CMP + 1-Phosphatidyl-D-myo-inositol (R01802, EC 2.7.8.11). Catalysed by CDP-diacylglycerol--inositol 3-phosphatidyltransferase: Pis (120947845).
  1-Phosphatidyl-D-myo-inositol <=> 1-Phosphatidyl-1D-myo-inositol 3-phosphate. ATP + 1-Phosphatidyl-D-myo-inositol <=> ADP + 1-Phosphatidyl-1D-myo-inositol 3-phosphate (R03362, EC 2.7.1.137, 2.7.1.154). Catalysed by phosphatidylinositol 3-kinase: Pi3K59F (120958024); phosphatidylinositol-4-phosphate 3-kinase: Pi3K68D (120957408).
  1-Phosphatidyl-D-myo-inositol <=> 1-Phosphatidyl-1D-myo-inositol 3-phosphate. 1-Phosphatidyl-1D-myo-inositol 3-phosphate + H2O <=> 1-Phosphatidyl-D-myo-inositol + Orthophosphate (R03363, EC 3.1.3.67). Catalysed by phosphatidylinositol-3,4,5-trisphosphate 3-phosphatase and dual-specificity protein phosphatase PTEN: Pten (120959930).
  1-Phosphatidyl-D-myo-inositol <=> 1-Phosphatidyl-1D-myo-inositol 4-phosphate. 1-Phosphatidyl-1D-myo-inositol 4-phosphate + H2O <=> 1-Phosphatidyl-D-myo-inositol + Orthophosphate (R11680, EC 3.1.3.-). Catalysed by phosphatidylinositol 4-phosphatase: Sac1 (120951951); phosphatidylinositol 4-phosphatase: sp3 (120950241).
  1-Phosphatidyl-1D-myo-inositol 4-phosphate <=> 1-Phosphatidyl-D-myo-inositol 4,5-bisphosphate. 1-Phosphatidyl-D-myo-inositol 4,5-bisphosphate + H2O <=> 1-Phosphatidyl-1D-myo-inositol 4-phosphate + Orthophosphate (R04404, EC 3.1.3.36). Catalysed by inositol polyphosphate 5-phosphatase INPP5B/F: Ocrl (120956420); inositol polyphosphate 5-phosphatase INPP5E: INPP5E (120949133); synaptojanin: Synj (120959234).
  1-Phosphatidyl-1D-myo-inositol 4-phosphate <=> 1-Phosphatidyl-1D-myo-inositol 3,4-bisphosphate. ATP + 1-Phosphatidyl-1D-myo-inositol 4-phosphate <=> ADP + 1-Phosphatidyl-1D-myo-inositol 3,4-bisphosphate (R05795, EC 2.7.1.154). Catalysed by phosphatidylinositol-4-phosphate 3-kinase: Pi3K68D.
  1-Phosphatidyl-1D-myo-inositol 3,4-bisphosphate <=> 1-Phosphatidyl-1D-myo-inositol 3-phosphate. 1-Phosphatidyl-1D-myo-inositol 3,4-bisphosphate + H2O <=> 1-Phosphatidyl-1D-myo-inositol 3-phosphate + Orthophosphate (R07299, EC 3.1.3.66). Catalysed by inositol polyphosphate-4-phosphatase: 120951435.
  (GlcN)1 (Ino(acyl)-P)1 (Man)3 (EtN)1 (P)1 <=> (GlcN)1 (Ino(acyl)-P)1 (Man)4 (EtN)1 (P)1. Dolichyl phosphate D-mannose + G00149 <=> Dolichyl phosphate + G00140 (R07129, EC 2.4.1.-). Catalysed by GPI mannosyltransferase 4: PIG-Z (120958259).
  (GlcN)1 (Ino(acyl)-P)1 (Man)4 (EtN)1 (P)1 <=> (GlcN)1 (Ino(acyl)-P)1 (Man)4 (EtN)2 (P)2. Phosphatidylethanolamine + G00140 <=> 1,2-Diacyl-sn-glycerol + G00141 (R05923, EC 2.7.-.-). Catalysed by GPI ethanolamine phosphate transferase 2/3 subunit F: PIG-F; GPI ethanolamine phosphate transferase 3 subunit O: PIG-O.
  (GlcN)1 (Ino(acyl)-P)1 (Man)4 (EtN)2 (P)2 <=> (GlcN)1 (Ino(acyl)-P)1 (Man)4 (EtN)3 (P)3. Phosphatidylethanolamine + G00141 <=> 1,2-Diacyl-sn-glycerol + G00151 (R05924, EC 2.7.-.-). Catalysed by GPI ethanolamine phosphate transferase 2/3 subunit F: PIG-F; ethanolamine phosphate transferase 2 subunit G: PIG-G.
  2-Polyprenyl-6-methoxyphenol <=> 2-Polyprenyl-6-methoxy-1,4-benzoquinone. 2-Polyprenyl-6-methoxyphenol + Oxygen <=> 2-Polyprenyl-6-methoxy-1,4-benzoquinone + H2O (R08773, EC 1.14.13.-). Catalysed by 4-hydroxy-3-polyprenylbenzoate 5-hydroxylase / 2-methoxy-6-polyprenylphenol 4-hydroxylase: Coq6.
  2-Polyprenyl-6-methoxy-1,4-benzoquinone <=> 2-Polyprenyl-3-methyl-6-methoxy-1,4-benzoquinone. 2-Polyprenyl-6-methoxy-1,4-benzoquinone + S-Adenosyl-L-methionine <=> 2-Polyprenyl-3-methyl-6-methoxy-1,4-benzoquinone + S-Adenosyl-L-homocysteine (R08774). Catalysed by 2-methoxy-6-polyprenyl-1,4-benzoquinol methylase: Coq5, 120958756.
  2-Polyprenyl-3-methyl-6-methoxy-1,4-benzoquinone <=> 2-Polyprenyl-3-methyl-5-hydroxy-6-methoxy-1,4-benzoquinone. 2-Polyprenyl-3-methyl-6-methoxy-1,4-benzoquinone + Reduced acceptor + Oxygen <=> 2-Polyprenyl-3-methyl-5-hydroxy-6-methoxy-1,4-benzoquinone + Acceptor + H2O (R08775, EC 1.14.13.-). Catalysed by 3-demethoxyubiquinol 3-hydroxylase: Coq7, 120952927.
  L-Homocysteine <=> L-Methionine. S-Methyl-L-methionine + L-Homocysteine <=> 2 L-Methionine (R11063, EC 2.1.1.10). Catalysed by homocysteine S-methyltransferase: 120958538.
  Sucrose <=> D-Glucose + D-Fructose. Sucrose + H2O <=> D-Fructose + D-Glucose (R00801, EC 3.2.1.20). Catalysed by alpha-glucosidase: 120947377, 120953018, 120955164, 120955595, 120956600, 120956601, 120956603, 120956604, 120956605, 120956704, 120959678; lysosomal alpha-glucosidase: 120950793.
  alpha,alpha-Trehalose <=> D-Glucose. alpha,alpha-Trehalose + H2O <=> 2 D-Glucose (R00010, EC 3.2.1.28). Catalysed by alpha,alpha-trehalase: 120954857.
  UDP-glucose <=> alpha,alpha'-Trehalose 6-phosphate. UDP-glucose + alpha-D-Glucose 6-phosphate <=> UDP + alpha,alpha'-Trehalose 6-phosphate (R02737, EC 2.4.1.15). Catalysed by trehalose 6-phosphate synthase/phosphatase: Tps1 (120958603).
  alpha,alpha'-Trehalose 6-phosphate <=> alpha,alpha-Trehalose. alpha,alpha'-Trehalose 6-phosphate + H2O <=> alpha,alpha-Trehalose + Orthophosphate (R02778, EC 3.1.3.12). Catalysed by trehalose 6-phosphate phosphatase: 120958604; trehalose 6-phosphate synthase/phosphatase: Tps1.
  UDP-glucuronate <=> D-Glucuronate. UDP-glucuronate + H2O <=> UDP + D-Glucuronate (R08615, EC 2.4.1.17). Catalysed by glucuronosyltransferase: 120948138, 120948893, 120949183, 120949990, 120951035, 120951287, 120953259, 120953260, 120954599, 120954755, 120955198, 120957987, 120958710, 120959006, 120959007, 120960113.
  D-Glucuronolactone <=> D-Glucarate. D-Glucuronolactone + NAD+ + 2 H2O <=> D-Glucarate + NADH + H+ (R02957, EC 1.2.1.3). Catalysed by aldehyde dehydrogenase (NAD+): Aldh, 120950343, 120955602; aldehyde dehydrogenase family 7 member A1: Aldh7A1.
  L-Arabitol <=> L-Arabinose. L-Arabitol + NAD+ <=> L-Arabinose + NADH + H+ (R01758, EC 1.1.1.21). Catalysed by aldehyde reductase: 120954657, 120954982, 120955027, 120955028, 120955029, 120955030, 120959702.
  L-Arabitol <=> L-Arabinose. L-Arabitol + NADP+ <=> L-Arabinose + NADPH + H+ (R01759, EC 1.1.1.21). Catalysed by aldehyde reductase: 120954657, 120954982, 120955027, 120955028, 120955029, 120955030, 120959702.
  (GlcNAc)3 (Man)3 (Asn)1 <=> (GlcNAc)3 (LFuc)1 (Man)3 (Asn)1. GDP-L-fucose + G00014 <=> GDP + G10770 (R09319, EC 2.4.1.68). Catalysed by glycoprotein 6-alpha-L-fucosyltransferase: FucT6.
  (Gal)1 (GlcNAc)3 (LFuc)1 (Man)3 (Asn)1 <=> (Gal)1 (GlcNAc)2 (LFuc)1 (Man)3 (Asn)1. G13057 + H2O <=> N-Acetyl-D-glucosamine + G13058 (R09323, EC 3.2.1.52). Catalysed by hexosaminidase: 120948653.
  (Gal)1 (GlcNAc)2 (LFuc)1 (Man)3 (Asn)1 <=> (Gal)1 (GlcNAc)2 (LFuc)2 (Man)3 (Asn)1. GDP-L-fucose + G13058 <=> GDP + G13059 (R09324, EC 2.4.1.-). Catalysed by alpha-1,3-fucosyltransferase: 120960225.
  (GlcNAc)3 (LFuc)1 (Man)3 (Asn)1 <=> (GlcNAc)3 (LFuc)2 (Man)3. GDP-L-fucose + G10770 <=> GDP + G05477 (R11318, EC 2.4.1.214). Catalysed by glycoprotein 3-alpha-L-fucosyltransferase: FucTA (120953373).
  (GlcNAc)3 (LFuc)2 (Man)3 <=> (GlcNAc)2 (LFuc)2 (Man)3 (Asn)1. G05477 + H2O <=> G10920 + N-Acetyl-D-glucosamine (R11317, EC 3.2.1.52). Catalysed by beta-hexosaminidase Fdl: 120947909.
  (GlcNAc)4 (Man)3 (Xyl)1 (Asn)1 <=> (GlcNAc)4 (LFuc)1 (Man)3 (Xyl)1 (Asn)1. GDP-L-fucose + G00179 <=> GDP + G13056 (R09318, EC 2.4.1.214). Catalysed by glycoprotein 3-alpha-L-fucosyltransferase: FucTA.
  Indole-3-acetaldehyde <=> Indole-3-acetate. Indole-3-acetaldehyde + NAD+ + H2O <=> Indole-3-acetate + NADH + H+ (R02678, EC 1.2.1.3). Catalysed by aldehyde dehydrogenase (NAD+): Aldh, 120950343, 120955602; aldehyde dehydrogenase family 7 member A1: Aldh7A1.
  3,4-Dihydroxy-L-phenylalanine <=> 3,4-Dihydroxyphenylacetaldehyde. 3,4-Dihydroxy-L-phenylalanine + Oxygen + H2O <=> 3,4-Dihydroxyphenylacetaldehyde + CO2 + Ammonia + Hydrogen peroxide (R11916, EC 4.1.1.107). Catalysed by 3,4-dihydroxyphenylacetaldehyde synthase: 120959634.
  3,4-Dihydroxyphenylacetaldehyde <=> 3,4-Dihydroxyphenylacetate. 3,4-Dihydroxyphenylacetaldehyde + NAD+ + H2O <=> 3,4-Dihydroxyphenylacetate + NADH + H+ (R03300, EC 1.2.1.5). Catalysed by aldehyde dehydrogenase (NAD(P)+): Aldh-III.
  3,4-Dihydroxyphenylacetaldehyde <=> 3,4-Dihydroxyphenylacetate. 3,4-Dihydroxyphenylacetaldehyde + NADP+ + H2O <=> 3,4-Dihydroxyphenylacetate + NADPH + H+ (R03302, EC 1.2.1.5). Catalysed by aldehyde dehydrogenase (NAD(P)+): Aldh-III.
  Formylanthranilate <=> Anthranilate. Formylanthranilate + H2O <=> Formate + Anthranilate (R00988, EC 3.5.1.9). Catalysed by arylformamidase: 120956615.
  L-Kynurenine <=> 4-(2-Aminophenyl)-2,4-dioxobutanoate. L-Kynurenine + 2-Oxoglutarate <=> 4-(2-Aminophenyl)-2,4-dioxobutanoate + L-Glutamate (R01956, EC 2.6.1.7). Catalysed by kynurenine---oxoglutarate transaminase / cysteine-S-conjugate beta-lyase / glutamine---phenylpyruvate transaminase: Kyat.
  3-Hydroxyanthranilate <=> Cinnavalininate. 2 3-Hydroxyanthranilate + 4 Oxygen <=> Cinnavalininate + 2 Superoxide + 2 Hydrogen peroxide + 2 H+ (R02670, EC 1.11.1.6). Catalysed by catalase: 120961486.
  Nicotinate D-ribonucleotide <=> Nicotinate. Nicotinate D-ribonucleotide + Diphosphate + ADP + Orthophosphate <=> Nicotinate + 5-Phospho-alpha-D-ribose 1-diphosphate + ATP + H2O + H+ (R01724, EC 6.3.4.21). Catalysed by nicotinate phosphoribosyltransferase: Naprt (120958297).
  Nicotinate D-ribonucleotide <=> Nicotinate D-ribonucleoside. Nicotinate D-ribonucleotide + H2O <=> Nicotinate D-ribonucleoside + Orthophosphate (R03346, EC 3.1.3.5). Catalysed by 5'-nucleotidase: 120951051, Nt5b; 5'-nucleotidase: 120953694.
  Nicotinate D-ribonucleoside <=> Nicotinate. Nicotinate D-ribonucleoside + Orthophosphate <=> Nicotinate + alpha-D-Ribose 1-phosphate + H+ (R02295, EC 2.4.2.1). Catalysed by purine-nucleoside phosphorylase: 120949002, 120949003.
  Nicotinate D-ribonucleotide <=> Nicotinate D-ribonucleoside. Nicotinate D-ribonucleotide + ADP <=> Nicotinate D-ribonucleoside + ATP (R03347, EC 2.7.1.173). Catalysed by nicotinamide/nicotinate riboside kinase: 120950897.
  NAD+ <=> Nicotinamide. NAD+ + H2O <=> Nicotinamide + ADP-ribose (R00102, EC 3.2.2.6). Catalysed by NAD(+) hydrolase SARM1: Sarm (120953982).
  NAD+ <=> NADP+. ATP + NAD+ <=> ADP + NADP+ (R00104, EC 2.7.1.23). Catalysed by NAD+ kinase: 120955473, Nadk2 (120961706).
  NAD+ <=> Nicotinamide. NAD+ + Histone N6-acetyl-L-lysine + H2O <=> Nicotinamide + Histone-L-lysine + O-Acetyl-ADP-ribose + H+ (R10633, EC 2.3.1.286). Catalysed by NAD-dependent protein deacetylase sirtuin 2: 120949976; NAD-dependent protein deacetylase/lipoamidase sirtuin 4: Sirt4 (120952523); NAD-dependent protein deacetylase sirtuin 6: Sirt6 (120961585).
  NAD+ <=> Nicotinamide. NAD+ + Protein N6-acetyl-L-lysine + H2O <=> Nicotinamide + Protein lysine + O-Acetyl-ADP-ribose + H+ (R10634, EC 2.3.1.286). Catalysed by NAD-dependent protein deacetylase sirtuin 2: 120949976; NAD-dependent protein deacetylase/lipoamidase sirtuin 4: Sirt4; NAD-dependent protein deacetylase sirtuin 6: Sirt6.
  NAD+ <=> NADP+. NADPH + NAD+ + H+ <=> NADP+ + NADH + H+ (R13176, EC 7.1.1.1). Catalysed by proton-translocating NAD(P)+ transhydrogenase: 120951189.
  dGDP <=> dGTP. dGTP + Pyruvate <=> dGDP + Phosphoenolpyruvate (R01858, EC 2.7.1.40). Catalysed by pyruvate kinase: 120954018, 120954020.
  dGDP <=> dGMP. ATP + dGMP <=> ADP + dGDP (R02090, EC 2.7.4.8). Catalysed by guanylate kinase: 120956803.
  dCDP <=> dCMP. ATP + dCMP <=> ADP + dCDP (R01665, EC 2.7.4.14). Catalysed by UMP-CMP kinase: Dak1.
  Links Enzyme N6-(lipoyl)lysine + 4-Methyl-2-oxopentanoate and [Dihydrolipoyllysine-residue (2-methylpropanoyl)transferase] S-(3-methylbutanoyl)dihydrolipoyllysine. 4-Methyl-2-oxopentanoate + Enzyme N6-(lipoyl)lysine <=> [Dihydrolipoyllysine-residue (2-methylpropanoyl)transferase] S-(3-methylbutanoyl)dihydrolipoyllysine + CO2 (R01702, EC 1.2.4.4). Catalysed by 2-oxoisovalerate dehydrogenase E1 component subunit alpha: BckdhA; 2-oxoisovalerate dehydrogenase E1 component subunit beta: BckdhB.
  L-Arginine <=> N(omega)-Hydroxyarginine. L-Arginine + Oxygen + NADPH + H+ <=> N(omega)-Hydroxyarginine + NADP+ + H2O (R00558, EC 1.14.13.39). Catalysed by nitric-oxide synthase, brain: Nos (120957719).
  N(omega)-Hydroxyarginine <=> Nitric oxide. NADPH + 2 N(omega)-Hydroxyarginine + 2 Oxygen + H+ <=> NADP+ + 2 Nitric oxide + 2 L-Citrulline + 2 H2O (R00111, EC 1.14.13.39). Catalysed by nitric-oxide synthase, brain: Nos.
  4-Aminobutanoate <=> Homocarnosine. Homocarnosine + H2O <=> 4-Aminobutanoate + L-Histidine (R01992, EC 3.4.13.18). Catalysed by cytosolic nonspecific dipeptidase: Cndp2.
  D-Arginine <=> 5-Guanidino-2-oxopentanoate. D-Arginine + H2O + Oxygen <=> 5-Guanidino-2-oxopentanoate + Ammonia + Hydrogen peroxide (R02923, EC 1.4.3.3). Catalysed by D-amino-acid oxidase: 120948434, Daao2.
  L-Citrulline <=> L-Arginine. 2 L-Arginine + 4 Oxygen + 3 NADPH + 3 H+ <=> 2 Nitric oxide + 2 L-Citrulline + 3 NADP+ + 4 H2O (R00557, EC 1.14.13.39). Catalysed by nitric-oxide synthase, brain: Nos.
  Pyridoxal phosphate <=> Pyridoxamine phosphate. Pyridoxamine phosphate + H2O + Oxygen <=> Pyridoxal phosphate + Ammonia + Hydrogen peroxide (R00277, EC 1.4.3.5). Catalysed by pyridoxamine 5'-phosphate oxidase: 120953571.
  Pyridoxamine phosphate <=> Pyridoxamine. ATP + Pyridoxamine <=> ADP + Pyridoxamine phosphate (R02493, EC 2.7.1.35). Catalysed by pyridoxine kinase: 120950956.
  Pyridoxamine phosphate <=> Pyridoxamine. Pyridoxamine + Orthophosphate <=> Pyridoxamine phosphate + H2O (R02494, EC 3.1.3.74). Catalysed by pyridoxal phosphate phosphatase PHOSPHO2: 120952379.
  D-Gluconic acid <=> D-Glucono-1,5-lactone. D-Glucono-1,5-lactone + H2O <=> D-Gluconic acid (R01519, EC 3.1.1.17). Catalysed by gluconolactonase: 120951552, 120958459, 120958460.
  D-Glucono-1,5-lactone <=> D-Glucose. D-Glucose + Quinone <=> D-Glucono-1,5-lactone + Hydroquinone (R00305, EC 1.1.5.9). Catalysed by glucose 1-dehydrogenase (FAD, quinone): Gld (120948784), 120952528, 120952529.
  Tryptamine <=> Indole-3-acetaldehyde. Tryptamine + H2O + Oxygen <=> Indole-3-acetaldehyde + Ammonia + Hydrogen peroxide (R02173, EC 1.4.3.4). Catalysed by monoamine oxidase: shps.
  Androstenedione <=> 5alpha-Androstane-3,17-dione. 5alpha-Androstane-3,17-dione + NADP+ <=> Androstenedione + NADPH + H+ (R10242, EC 1.3.1.22). Catalysed by 3-oxo-5-alpha-steroid 4-dehydrogenase 3 / polyprenol reductase: 120953893.
  Androsterone <=> Androsterone glucuronide. Androsterone + UDP-glucuronate <=> Androsterone glucuronide + UDP (R02478, EC 2.4.1.17). Catalysed by glucuronosyltransferase: 120948138, 120948893, 120949183, 120949990, 120951035, 120951287, 120953259, 120953260, 120954599, 120954755, 120955198, 120957987, 120958710, 120959006, 120959007, 120960113.
  Estrone <=> Estrone 3-sulfate. 3'-Phosphoadenylyl sulfate + Estrone <=> Adenosine 3',5'-bisphosphate + Estrone 3-sulfate (R02350, EC 2.8.2.4). Catalysed by estrone sulfotransferase: St2 (120950879).
  Estrone <=> Estradiol-17beta. Estradiol-17beta + NAD+ <=> Estrone + NADH + H+ (R02352, EC 1.1.1.62). Catalysed by 17beta-estradiol 17-dehydrogenase / very-long-chain 3-oxoacyl-CoA reductase: spidey (120949459), 120956736, 120956737, 120956738, 120958869; 17beta-estradiol 17-dehydrogenase / 3alpha(17beta)-hydroxysteroid dehydrogenase (NAD+) / 3-oxoacyl-[acyl-carrier protein] reductase alpha subunit: 120955738.
  Testosterone <=> Androstenediol. Testosterone + H+ + NADH <=> Androstenediol + NAD+ (R02499, EC 1.1.1.145, 5.3.3.1). Catalysed by 3beta-hydroxy-Delta5-steroid dehydrogenase / steroid Delta-isomerase: 120951979.
  Estriol <=> 16alpha-Hydroxyestrone. Estriol + NAD+ <=> 16alpha-Hydroxyestrone + NADH + H+ (R04681, EC 1.1.1.62). Catalysed by 17beta-estradiol 17-dehydrogenase / very-long-chain 3-oxoacyl-CoA reductase: spidey, 120956736, 120956737, 120956738, 120958869; 17beta-estradiol 17-dehydrogenase / 3alpha(17beta)-hydroxysteroid dehydrogenase (NAD+) / 3-oxoacyl-[acyl-carrier protein] reductase alpha subunit: 120955738.
  Estriol <=> 16alpha-Hydroxyestrone. Estriol + NADP+ <=> 16alpha-Hydroxyestrone + NADPH + H+ (R04682, EC 1.1.1.62). Catalysed by 17beta-estradiol 17-dehydrogenase / very-long-chain 3-oxoacyl-CoA reductase: spidey, 120956736, 120956737, 120956738, 120958869; 17beta-estradiol 17-dehydrogenase / 3alpha(17beta)-hydroxysteroid dehydrogenase (NAD+) / 3-oxoacyl-[acyl-carrier protein] reductase alpha subunit: 120955738.
  Estrone <=> Estradiol-17beta. Estradiol-17beta + NADP+ <=> Estrone + NADPH + H+ (R02353, EC 1.1.1.62). Catalysed by 17beta-estradiol 17-dehydrogenase / very-long-chain 3-oxoacyl-CoA reductase: spidey, 120956736, 120956737, 120956738, 120958869; 17beta-estradiol 17-dehydrogenase / 3alpha(17beta)-hydroxysteroid dehydrogenase (NAD+) / 3-oxoacyl-[acyl-carrier protein] reductase alpha subunit: 120955738.
  Thymidine <=> dTMP. ATP + Thymidine <=> ADP + dTMP (R01567, EC 2.7.1.145). Catalysed by deoxynucleoside kinase: 120953957.
  Thymidine <=> dTMP. dTMP + H2O <=> Thymidine + Orthophosphate (R01569, EC 3.1.3.5, 3.1.3.89). Catalysed by 5'-nucleotidase: 120951051, Nt5b; 5'-deoxynucleotidase: 120955123; 5'-nucleotidase: 120953694.
  Biotin <=> Biotinyl-5'-AMP. ATP + Biotin <=> Diphosphate + Biotinyl-5'-AMP (R01074, EC 6.3.4.10, 6.3.4.11, 6.3.4.15, 6.3.4.9). Catalysed by biotin---protein ligase: Hcs (120949731).
  Biotinyl-5'-AMP <=> Holo-[carboxylase]. Biotinyl-5'-AMP + Apo-[carboxylase] <=> AMP + Holo-[carboxylase] (R05145, EC 6.3.4.10, 6.3.4.11, 6.3.4.15, 6.3.4.9). Catalysed by biotin---protein ligase: Hcs.
  HCO3- <=> CO2. HCO3- + H+ <=> CO2 + H2O (R10092, EC 4.2.1.1). Catalysed by carbonic anhydrase: CAH2 (120948603), CAH3 (120949177), CAH9 (120949294), 120949495, 120951193, 120951566, 120952363, 120953300, CAH1 (120954858), 120959833; carbonic anhydrase: CAHbeta (120948767).
  Starch <=> Dextrin. Starch <=> Dextrin + Maltose (R02112, EC 3.2.1.1). Catalysed by alpha-amylase: 120951142, 120951143, 120951594, 120954948, 120957228.
  Maltodextrin <=> Maltose. Maltodextrin + H2O <=> Maltose (R11262, EC 3.2.1.1). Catalysed by alpha-amylase: 120951142, 120951143, 120951594, 120954948, 120957228.
  Maltose <=> D-Glucose. Maltose + H2O <=> 2 D-Glucose (R00028, EC 3.2.1.20). Catalysed by alpha-glucosidase: 120947377, 120953018, 120955164, 120955595, 120956600, 120956601, 120956603, 120956604, 120956605, 120956704, 120959678; lysosomal alpha-glucosidase: 120950793.
  S-Adenosyl-L-homocysteine <=> S-Adenosyl-L-methionine. S-Adenosyl-L-methionine + Glycine <=> S-Adenosyl-L-homocysteine + Sarcosine (R00367, EC 2.1.1.20). Catalysed by glycine N-methyltransferase: 120949558.
  6-Pyruvoyltetrahydropterin <=> 6-Lactoyl-5,6,7,8-tetrahydropterin. 6-Lactoyl-5,6,7,8-tetrahydropterin + NADP+ <=> 6-Pyruvoyltetrahydropterin + NADPH + H+ (R04285, EC 1.1.1.21). Catalysed by aldehyde reductase: 120954657, 120954982, 120955027, 120955028, 120955029, 120955030, 120959702.
  6-Lactoyl-5,6,7,8-tetrahydropterin <=> Tetrahydrobiopterin. Tetrahydrobiopterin + NADP+ <=> 6-Lactoyl-5,6,7,8-tetrahydropterin + NADPH + H+ (R01813, EC 1.1.1.153). Catalysed by sepiapterin reductase: 120959864.
  Tetrahydrobiopterin <=> Dihydrobiopterin. Dihydrobiopterin + NADH + H+ <=> Tetrahydrobiopterin + NAD+ (R01793, EC 1.5.1.34). Catalysed by dihydropteridine reductase: Dhpr (120948093).
  7,8-Dihydrobiopterin <=> Sepiapterin. 7,8-Dihydrobiopterin + NADP+ <=> Sepiapterin + NADPH + H+ (R02975, EC 1.1.1.153). Catalysed by sepiapterin reductase: 120959864.
  Tetrahydrobiopterin <=> Dihydrobiopterin. Dihydrobiopterin + NADPH + H+ <=> Tetrahydrobiopterin + NADP+ (R01794, EC 1.5.1.34). Catalysed by dihydropteridine reductase: Dhpr.
  Tetrahydrobiopterin <=> 4a-Hydroxytetrahydrobiopterin. L-Phenylalanine + Tetrahydrobiopterin + Oxygen <=> L-Tyrosine + 4a-Hydroxytetrahydrobiopterin (R07211, EC 1.14.16.1). Catalysed by phenylalanine-4-hydroxylase: 120949426.
  4a-Hydroxytetrahydrobiopterin <=> Dihydrobiopterin. 4a-Hydroxytetrahydrobiopterin <=> Dihydrobiopterin + H2O (R04734, EC 4.2.1.96). Catalysed by 4a-hydroxytetrahydrobiopterin dehydratase: Pcd (120956410).
  Tetrahydrobiopterin <=> 4a-Hydroxytetrahydrobiopterin. L-Tyrosine + Tetrahydrobiopterin + Oxygen <=> 3,4-Dihydroxy-L-phenylalanine + 4a-Hydroxytetrahydrobiopterin (R07212, EC 1.14.16.2). Catalysed by tyrosine 3-monooxygenase: ple.
  Tetrahydrobiopterin <=> 4a-Hydroxytetrahydrobiopterin. L-Tryptophan + Tetrahydrobiopterin + Oxygen <=> 5-Hydroxy-L-tryptophan + 4a-Hydroxytetrahydrobiopterin (R07213, EC 1.14.16.4). Catalysed by tryptophan 5-monooxygenase: Trhn.
  Tetrahydrobiopterin <=> 6-(1'-Hydroxy-2'-oxopropyl)-tetrahydropterin. Tetrahydrobiopterin + NADP+ <=> 6-(1'-Hydroxy-2'-oxopropyl)-tetrahydropterin + NADPH + H+ (R11764, EC 1.1.1.21). Catalysed by aldehyde reductase: 120954657, 120954982, 120955027, 120955028, 120955029, 120955030, 120959702.
  6-(1'-Hydroxy-2'-oxopropyl)-tetrahydropterin <=> 6-Pyruvoyltetrahydropterin. 6-(1'-Hydroxy-2'-oxopropyl)-tetrahydropterin + NADP+ <=> 6-Pyruvoyltetrahydropterin + NADPH + H+ (R11763, EC 1.1.1.153). Catalysed by sepiapterin reductase: 120959864.
  Tetrahydrobiopterin <=> 7,8-Dihydrobiopterin. Tetrahydrobiopterin + NADP+ <=> 7,8-Dihydrobiopterin + NADPH + H+ (R11765, EC 1.5.1.3). Catalysed by dihydrofolate reductase: Dhfr.
  N-Acetylneuraminate <=> N-Acetyl-D-mannosamine. N-Acetylneuraminate <=> N-Acetyl-D-mannosamine + Pyruvate (R01811, EC 4.1.3.3). Catalysed by N-acetylneuraminate lyase: 120953967.
  Tyramine <=> 4-Hydroxyphenylacetaldehyde. Tyramine + H2O + Oxygen <=> 4-Hydroxyphenylacetaldehyde + Ammonia + Hydrogen peroxide (R02382, EC 1.4.3.4). Catalysed by monoamine oxidase: shps.
  Very-long-chain acyl-CoA <=> Very-long-chain trans-2,3-dehydroacyl-CoA. Very-long-chain acyl-CoA + NADP+ <=> Very-long-chain trans-2,3-dehydroacyl-CoA + NADPH + H+ (R10828, EC 1.3.1.93). Catalysed by very-long-chain enoyl-CoA reductase: Sc2 (120955082).
  Sphinganine 1-phosphate <=> Ethanolamine phosphate. Sphinganine 1-phosphate <=> Ethanolamine phosphate + Hexadecanal (R02464, EC 4.1.2.27). Catalysed by sphinganine-1-phosphate aldolase: Sply.
  Ethanolamine phosphate <=> Acetaldehyde. Ethanolamine phosphate + H2O <=> Acetaldehyde + Ammonia + Orthophosphate (R00748, EC 4.2.3.2). Catalysed by ethanolamine-phosphate phospho-lyase: 120961520.
  Sphinganine <=> Dihydroceramide. Dihydroceramide + H2O <=> Fatty acid + Sphinganine (R06518, EC 3.5.1.23). Catalysed by neutral ceramidase: 120949676, CDase.
  Sphinganine <=> Sphinganine 1-phosphate. Sphinganine 1-phosphate + H2O <=> Sphinganine + Orthophosphate (R06520, EC 3.1.3.4). Catalysed by phospholipid phosphatase: 120948239, 120955693; sphingosine-1-phosphate phosphatase 1: 120955901.
  Phytosphingosine <=> Phytoceramide. Phytoceramide + H2O <=> Fatty acid + Phytosphingosine (R06528, EC 3.5.1.23). Catalysed by neutral ceramidase: 120949676, CDase.
  N-Acylsphingosine <=> Ceramide 1-phosphate. ATP + N-Acylsphingosine <=> ADP + Ceramide 1-phosphate (R01495, EC 2.7.1.138). Catalysed by ceramide kinase: 120949238.
  N-Acylsphingosine <=> Sphingosine. Acyl-CoA + Sphingosine <=> CoA + N-Acylsphingosine (R01496, EC 2.3.1.291). Catalysed by sphingoid base N-palmitoyltransferase: 120953999.
  Sphingosine <=> Sphingosine 1-phosphate. Sphingosine 1-phosphate + H2O <=> Sphingosine + Orthophosphate (R06521, EC 3.1.3.4). Catalysed by phospholipid phosphatase: 120948239, 120955693; sphingosine-1-phosphate phosphatase 1: 120955901.
  N-Acylsphingosine <=> Glucosylceramide. Glucosylceramide + H2O <=> D-Glucose + N-Acylsphingosine (R01498, EC 3.2.1.45). Catalysed by glucosylceramidase: 120949983; non-lysosomal glucosylceramidase: 120959714.
  N-Acylsphingosine <=> Sphingomyelin. Sphingomyelin + H2O <=> N-Acylsphingosine + Choline phosphate (R02541, EC 3.1.4.12). Catalysed by sphingomyelin phosphodiesterase: 120951943, 120955594, 120955875, 120960135; sphingomyelin phosphodiesterase 2: nSMase (120955664); sphingomyelin phosphodiesterase 4: 120955545.
  N-Acylsphingosine <=> Ceramide 1-phosphate. Ceramide 1-phosphate + H2O <=> N-Acylsphingosine + Orthophosphate (R06522, EC 3.1.3.4). Catalysed by phospholipid phosphatase: 120948239, 120955693; sphingosine-1-phosphate phosphatase 1: 120955901.
  N-Acylsphingosine <=> Sphingomyelin. N-Acylsphingosine + Phosphatidylcholine <=> Sphingomyelin + 1,2-Diacyl-sn-glycerol (R08969, EC 2.7.8.27). Catalysed by sphingomyelin synthase / ceramide phosphoethanolamine synthase / phosphatidylethanolamine phospholipase C: 120955126.
  S-(Hydroxymethyl)glutathione <=> S-Formylglutathione. S-(Hydroxymethyl)glutathione + NAD+ <=> S-Formylglutathione + NADH + H+ (R06983, EC 1.1.1.284). Catalysed by S-(hydroxymethyl)glutathione dehydrogenase / alcohol dehydrogenase: Fdh.
  S-Formylglutathione <=> Formate. S-Formylglutathione + H2O <=> Formate + Glutathione (R00527, EC 3.1.2.12). Catalysed by S-formylglutathione hydrolase: 120953468.
  (GlcNAc)2 (Man)5 (Asn)1 <=> (GlcNAc)3 (Man)5 (Asn)1. UDP-N-acetyl-D-glucosamine + G00012 <=> UDP + G00013 (R05983, EC 2.4.1.101). Catalysed by alpha-1,3-mannosyl-glycoprotein beta-1,2-N-acetylglucosaminyltransferase: 120950105.
  (GalNAc)2 (GlcA)1 (S)2 <=> DWA-2. G12336 + H2O <=> DWA-2 + N-Acetylgalactosamine 4-sulfate (R07825, EC 3.2.1.35). Catalysed by hyaluronoglucosaminidase: 120958015.
  Molybdoenzyme molybdenum cofactor <=> Thio-molybdenum cofactor. Molybdoenzyme molybdenum cofactor + L-Cysteine + Reduced acceptor + H+ <=> Thio-molybdenum cofactor + L-Alanine + H2O + Acceptor (R11583, EC 2.8.1.9). Catalysed by molybdenum cofactor sulfurtransferase: mal (120949618).
  Dopamine <=> 3,4-Dihydroxyphenylacetaldehyde. Dopamine + H2O + Oxygen <=> 3,4-Dihydroxyphenylacetaldehyde + Ammonia + Hydrogen peroxide (R04300, EC 1.4.3.4). Catalysed by monoamine oxidase: shps.
  3-Methoxytyramine <=> 3-Methoxy-4-hydroxyphenylacetaldehyde. 3-Methoxytyramine + H2O + Oxygen <=> 3-Methoxy-4-hydroxyphenylacetaldehyde + Hydrogen peroxide + Ammonia (R04890, EC 1.4.3.4). Catalysed by monoamine oxidase: shps.
  3-Methoxy-4-hydroxyphenylacetaldehyde <=> Homovanillate. 3-Methoxy-4-hydroxyphenylacetaldehyde + NAD+ + H2O <=> Homovanillate + NADH + H+ (R04888, EC 1.2.1.5). Catalysed by aldehyde dehydrogenase (NAD(P)+): Aldh-III.
  3-Methoxy-4-hydroxyphenylacetaldehyde <=> Homovanillate. 3-Methoxy-4-hydroxyphenylacetaldehyde + NADP+ + H2O <=> Homovanillate + NADPH + H+ (R04889, EC 1.2.1.5). Catalysed by aldehyde dehydrogenase (NAD(P)+): Aldh-III.
  gamma-L-Glutamyl-L-cysteine <=> 5-Oxoproline + L-Cysteine (R02743, EC 4.3.2.9). Catalysed by gamma-glutamylcyclotransferase: 120960119.
  5-Oxoproline <=> L-Glutamate. ATP + 5-Oxoproline + 2 H2O <=> ADP + Orthophosphate + L-Glutamate (R00251, EC 3.5.2.9). Catalysed by 5-oxoprolinase (ATP-hydrolysing): 120951692.
  Propanoate <=> Propanoyl-CoA. ATP + Propanoate + CoA <=> AMP + Diphosphate + Propanoyl-CoA (R00925, EC 6.2.1.1, 6.2.1.17). Catalysed by acetyl-CoA synthetase: AcCoAS; propionyl-CoA synthetase: 120948911.
  D-Tagatose 6-phosphate <=> D-Tagatose 1,6-bisphosphate. D-Tagatose 6-phosphate + ATP <=> D-Tagatose 1,6-bisphosphate + ADP (R03236, EC 2.7.1.11). Catalysed by 6-phosphofructokinase 1: Pfk.
  D-Tagatose 6-phosphate <=> D-Tagatose 1,6-bisphosphate. CTP + D-Tagatose 6-phosphate <=> CDP + D-Tagatose 1,6-bisphosphate (R03237, EC 2.7.1.11). Catalysed by 6-phosphofructokinase 1: Pfk.
  D-Tagatose 6-phosphate <=> D-Tagatose 1,6-bisphosphate. UTP + D-Tagatose 6-phosphate <=> UDP + D-Tagatose 1,6-bisphosphate (R03238, EC 2.7.1.11). Catalysed by 6-phosphofructokinase 1: Pfk.
  D-Tagatose 6-phosphate <=> D-Tagatose 1,6-bisphosphate. ITP + D-Tagatose 6-phosphate <=> IDP + D-Tagatose 1,6-bisphosphate (R03239, EC 2.7.1.11). Catalysed by 6-phosphofructokinase 1: Pfk.
  D-myo-Inositol 1,4,5-trisphosphate <=> 1D-myo-Inositol 1,4-bisphosphate. D-myo-Inositol 1,4,5-trisphosphate + H2O <=> 1D-myo-Inositol 1,4-bisphosphate + Orthophosphate (R03394, EC 3.1.3.56). Catalysed by inositol polyphosphate 5-phosphatase INPP5A: 5PtaseI; inositol polyphosphate 5-phosphatase INPP5J/K: 120955185.
  1D-myo-Inositol 1,4-bisphosphate <=> myo-Inositol 4-phosphate. 1D-myo-Inositol 1,4-bisphosphate + H2O <=> myo-Inositol 4-phosphate + Orthophosphate (R03393, EC 3.1.3.57). Catalysed by inositol polyphosphate 1-phosphatase: Ipp.
  myo-Inositol 4-phosphate <=> myo-Inositol. myo-Inositol 4-phosphate + H2O <=> myo-Inositol + Orthophosphate (R01186, EC 3.1.3.25). Catalysed by myo-inositol-1(or 4)-monophosphatase: 120952926, 120959424.
  D-myo-Inositol 1,4,5-trisphosphate <=> 1D-myo-Inositol 1,3,4,5-tetrakisphosphate. 1D-myo-Inositol 1,3,4,5-tetrakisphosphate + H2O <=> D-myo-Inositol 1,4,5-trisphosphate + Orthophosphate (R03434, EC 3.1.3.62). Catalysed by multiple inositol-polyphosphate phosphatase / 2,3-bisphosphoglycerate 3-phosphatase: Mipp1, Mipp2.
  D-myo-Inositol 1,4,5-trisphosphate <=> 1D-myo-Inositol 1,4,5,6-tetrakisphosphate. ATP + D-myo-Inositol 1,4,5-trisphosphate <=> ADP + 1D-myo-Inositol 1,4,5,6-tetrakisphosphate (R05800, EC 2.7.1.151). Catalysed by inositol-polyphosphate multikinase: 120959437, 120959438.
  1D-myo-Inositol 1,4,5,6-tetrakisphosphate <=> 1D-myo-Inositol 1,3,4,5,6-pentakisphosphate. ATP + 1D-myo-Inositol 1,4,5,6-tetrakisphosphate <=> ADP + 1D-myo-Inositol 1,3,4,5,6-pentakisphosphate (R05801, EC 2.7.1.151). Catalysed by inositol-polyphosphate multikinase: 120959437, 120959438.
  4-Aminobutyraldehyde <=> 4-Aminobutanoate. 4-Aminobutyraldehyde + NADP+ + H2O <=> 4-Aminobutanoate + NADPH + H+ (R01986, EC 1.2.1.3). Catalysed by aldehyde dehydrogenase (NAD+): Aldh, 120950343, 120955602; aldehyde dehydrogenase family 7 member A1: Aldh7A1.
  4-Aminobutyraldehyde <=> 4-Aminobutanoate. 4-Aminobutyraldehyde + NAD+ + H2O <=> 4-Aminobutanoate + NADH + H+ (R02549, EC 1.2.1.3). Catalysed by aldehyde dehydrogenase (NAD+): Aldh, 120950343, 120955602; aldehyde dehydrogenase family 7 member A1: Aldh7A1.
  Putrescine <=> N-Acetylputrescine. Acetyl-CoA + Putrescine <=> CoA + N-Acetylputrescine (R01154, EC 2.3.1.57). Catalysed by diamine N-acetyltransferase: 120949902.
  Spermidine <=> Spermine. S-Adenosylmethioninamine + Spermidine <=> 5'-Methylthioadenosine + Spermine (R02869, EC 2.5.1.22). Catalysed by spermine synthase: Sms (120948801).

Name of this pathway: Metabolic pathways - Anopheles coluzzii
KEGG pathway acoz01100
